Fatty acid elongation in an organism or community that the file does not name
Subsystem of Pseudomonas_E_iridis_S37_bc32__testmultiplegenomes_RAST_fbamodel_SEED_model (TheMEMOLab/SalmonMicrobialGenomeAtlas_SMGA), a genome-scale metabolic model of an organism or community that the file does not name. It holds 14 reactions and 14 genes.
The model file names no subsystems; reactions are grouped by the subsystem or pathway that their identifiers have in BiGG, VMH, KEGG or MetaCyc, so a group may be only a fragment of its pathway.

1. (S)-3-Hydroxyhexadecanoyl-CoA hydro-lyase, EC 4.2.1.17, 4.2.1.74
   (S)-3-Hydroxyhexadecanoyl-CoA <=> H2O + (2E)-Hexadecenoyl-CoA  (cytosol_0)
   Genes: (Pseudomonas_E_iridis_S37_bc32__testmultiplegenomes.RAST.CDS.494 or Pseudomonas_E_iridis_S37_bc32__testmultiplegenomes.RAST.CDS.4669 or Pseudomonas_E_iridis_S37_bc32__testmultiplegenomes.RAST.CDS.3164 or Pseudomonas_E_iridis_S37_bc32__testmultiplegenomes.RAST.CDS.1085) or (Pseudomonas_E_iridis_S37_bc32__testmultiplegenomes.RAST.CDS.2002 or Pseudomonas_E_iridis_S37_bc32__testmultiplegenomes.RAST.CDS.1331)

2. (S)-Hydroxyhexanoyl-CoA:NAD+ oxidoreductase, EC 1.1.1.211, 1.1.1.35
   NAD + (S)-Hydroxyhexanoyl-CoA <=> NADH + H+ + 3-Oxohexanoyl-CoA  (cytosol_0)
   Genes: Pseudomonas_E_iridis_S37_bc32__testmultiplegenomes.RAST.CDS.3164 or Pseudomonas_E_iridis_S37_bc32__testmultiplegenomes.RAST.CDS.4669 or Pseudomonas_E_iridis_S37_bc32__testmultiplegenomes.RAST.CDS.1085

3. butanoyl CoA acetyl CoA C butanoyltransferase, EC 2.3.1.16, 2.3.1.9
   Acetyl-CoA + Butyryl-CoA <=> CoA + 3-Oxohexanoyl-CoA  (cytosol_0)
   Genes: (Pseudomonas_E_iridis_S37_bc32__testmultiplegenomes.RAST.CDS.4253 or Pseudomonas_E_iridis_S37_bc32__testmultiplegenomes.RAST.CDS.1086 or Pseudomonas_E_iridis_S37_bc32__testmultiplegenomes.RAST.CDS.1148 or Pseudomonas_E_iridis_S37_bc32__testmultiplegenomes.RAST.CDS.885 or Pseudomonas_E_iridis_S37_bc32__testmultiplegenomes.RAST.CDS.3165) or (Pseudomonas_E_iridis_S37_bc32__testmultiplegenomes.RAST.CDS.1148 or Pseudomonas_E_iridis_S37_bc32__testmultiplegenomes.RAST.CDS.2679 or Pseudomonas_E_iridis_S37_bc32__testmultiplegenomes.RAST.CDS.3165) or Pseudomonas_E_iridis_S37_bc32__testmultiplegenomes.RAST.CDS.2000

4. (S)-Hydroxyhexanoyl-CoA hydro-lyase, EC 4.2.1.-, 4.2.1.17, 4.2.1.74
   (S)-Hydroxyhexanoyl-CoA <=> H2O + (2E)-Hexenoyl-CoA  (cytosol_0)
   Genes: (Pseudomonas_E_iridis_S37_bc32__testmultiplegenomes.RAST.CDS.1331 or Pseudomonas_E_iridis_S37_bc32__testmultiplegenomes.RAST.CDS.2002) or (Pseudomonas_E_iridis_S37_bc32__testmultiplegenomes.RAST.CDS.4669 or Pseudomonas_E_iridis_S37_bc32__testmultiplegenomes.RAST.CDS.3164 or Pseudomonas_E_iridis_S37_bc32__testmultiplegenomes.RAST.CDS.494 or Pseudomonas_E_iridis_S37_bc32__testmultiplegenomes.RAST.CDS.1085)

5. Hexanoyl-CoA:acetyl-CoA C-acyltransferase, EC 2.3.1.16
   Acetyl-CoA + Hexanoyl-CoA <=> CoA + 3-Oxooctanoyl-CoA  (cytosol_0)
   Genes: (Pseudomonas_E_iridis_S37_bc32__testmultiplegenomes.RAST.CDS.885 or Pseudomonas_E_iridis_S37_bc32__testmultiplegenomes.RAST.CDS.3165 or Pseudomonas_E_iridis_S37_bc32__testmultiplegenomes.RAST.CDS.1148 or Pseudomonas_E_iridis_S37_bc32__testmultiplegenomes.RAST.CDS.1086 or Pseudomonas_E_iridis_S37_bc32__testmultiplegenomes.RAST.CDS.4253) or Pseudomonas_E_iridis_S37_bc32__testmultiplegenomes.RAST.CDS.2000

6. (S)-Hydroxydecanoyl-CoA hydro-lyase, EC 4.2.1.17, 4.2.1.74
   (S)-Hydroxydecanoyl-CoA <=> H2O + (2E)-Decenoyl-CoA  (cytosol_0)
   Genes: (Pseudomonas_E_iridis_S37_bc32__testmultiplegenomes.RAST.CDS.494 or Pseudomonas_E_iridis_S37_bc32__testmultiplegenomes.RAST.CDS.4669 or Pseudomonas_E_iridis_S37_bc32__testmultiplegenomes.RAST.CDS.3164 or Pseudomonas_E_iridis_S37_bc32__testmultiplegenomes.RAST.CDS.1085) or (Pseudomonas_E_iridis_S37_bc32__testmultiplegenomes.RAST.CDS.1331 or Pseudomonas_E_iridis_S37_bc32__testmultiplegenomes.RAST.CDS.2002)

7. (S)-3-Hydroxydodecanoyl-CoA hydro-lyase, EC 4.2.1.17, 4.2.1.74
   (S)-3-Hydroxydodecanoyl-CoA <=> H2O + (2E)-Dodecenoyl-CoA  (cytosol_0)
   Genes: (Pseudomonas_E_iridis_S37_bc32__testmultiplegenomes.RAST.CDS.4669 or Pseudomonas_E_iridis_S37_bc32__testmultiplegenomes.RAST.CDS.3164 or Pseudomonas_E_iridis_S37_bc32__testmultiplegenomes.RAST.CDS.494 or Pseudomonas_E_iridis_S37_bc32__testmultiplegenomes.RAST.CDS.1085) or (Pseudomonas_E_iridis_S37_bc32__testmultiplegenomes.RAST.CDS.2002 or Pseudomonas_E_iridis_S37_bc32__testmultiplegenomes.RAST.CDS.1331)

8. Octanoyl-CoA:acetyl-CoA C-acyltransferase, EC 2.3.1.16
   Acetyl-CoA + Octanoyl-CoA <=> CoA + 3-Oxodecanoyl-CoA  (cytosol_0)
   Genes: (Pseudomonas_E_iridis_S37_bc32__testmultiplegenomes.RAST.CDS.1086 or Pseudomonas_E_iridis_S37_bc32__testmultiplegenomes.RAST.CDS.1148 or Pseudomonas_E_iridis_S37_bc32__testmultiplegenomes.RAST.CDS.4253 or Pseudomonas_E_iridis_S37_bc32__testmultiplegenomes.RAST.CDS.885 or Pseudomonas_E_iridis_S37_bc32__testmultiplegenomes.RAST.CDS.3165) or (Pseudomonas_E_iridis_S37_bc32__testmultiplegenomes.RAST.CDS.4253 or Pseudomonas_E_iridis_S37_bc32__testmultiplegenomes.RAST.CDS.1086 or Pseudomonas_E_iridis_S37_bc32__testmultiplegenomes.RAST.CDS.1148 or Pseudomonas_E_iridis_S37_bc32__testmultiplegenomes.RAST.CDS.885 or Pseudomonas_E_iridis_S37_bc32__testmultiplegenomes.RAST.CDS.3165) or Pseudomonas_E_iridis_S37_bc32__testmultiplegenomes.RAST.CDS.2000

9. myristoyl-CoA:acetylCoA C-myristoyltransferase, EC 2.3.1.155, 2.3.1.16
   Acetyl-CoA + Myristoyl-CoA <=> CoA + 3-Oxopalmitoyl-CoA  (cytosol_0)
   Genes: (Pseudomonas_E_iridis_S37_bc32__testmultiplegenomes.RAST.CDS.4253 or Pseudomonas_E_iridis_S37_bc32__testmultiplegenomes.RAST.CDS.1086 or Pseudomonas_E_iridis_S37_bc32__testmultiplegenomes.RAST.CDS.1148 or Pseudomonas_E_iridis_S37_bc32__testmultiplegenomes.RAST.CDS.3165 or Pseudomonas_E_iridis_S37_bc32__testmultiplegenomes.RAST.CDS.885) or Pseudomonas_E_iridis_S37_bc32__testmultiplegenomes.RAST.CDS.2000

10. (S)-Hydroxyoctanoyl-CoA hydro-lyase, EC 4.2.1.17, 4.2.1.74
   (S)-Hydroxyoctanoyl-CoA <=> H2O + (2E)-Octenoyl-CoA  (cytosol_0)
   Genes: (Pseudomonas_E_iridis_S37_bc32__testmultiplegenomes.RAST.CDS.4669 or Pseudomonas_E_iridis_S37_bc32__testmultiplegenomes.RAST.CDS.3164 or Pseudomonas_E_iridis_S37_bc32__testmultiplegenomes.RAST.CDS.494 or Pseudomonas_E_iridis_S37_bc32__testmultiplegenomes.RAST.CDS.1085) or (Pseudomonas_E_iridis_S37_bc32__testmultiplegenomes.RAST.CDS.2002 or Pseudomonas_E_iridis_S37_bc32__testmultiplegenomes.RAST.CDS.1331)

11. Decanoyl-CoA:acetyl-CoA C-acyltransferase, EC 2.3.1.16
   Acetyl-CoA + Decanoyl-CoA <=> CoA + 3-Oxododecanoyl-CoA  (cytosol_0)
   Genes: (Pseudomonas_E_iridis_S37_bc32__testmultiplegenomes.RAST.CDS.3165 or Pseudomonas_E_iridis_S37_bc32__testmultiplegenomes.RAST.CDS.885 or Pseudomonas_E_iridis_S37_bc32__testmultiplegenomes.RAST.CDS.4253 or Pseudomonas_E_iridis_S37_bc32__testmultiplegenomes.RAST.CDS.1086 or Pseudomonas_E_iridis_S37_bc32__testmultiplegenomes.RAST.CDS.1148) or (Pseudomonas_E_iridis_S37_bc32__testmultiplegenomes.RAST.CDS.885 or Pseudomonas_E_iridis_S37_bc32__testmultiplegenomes.RAST.CDS.3165 or Pseudomonas_E_iridis_S37_bc32__testmultiplegenomes.RAST.CDS.4253 or Pseudomonas_E_iridis_S37_bc32__testmultiplegenomes.RAST.CDS.1086 or Pseudomonas_E_iridis_S37_bc32__testmultiplegenomes.RAST.CDS.1148) or Pseudomonas_E_iridis_S37_bc32__testmultiplegenomes.RAST.CDS.2000

12. Palmitoyl-CoA hydrolase, EC 3.1.2.2, 3.1.2.22
   H2O + Palmitoyl-CoA => CoA + H+ + Palmitate  (cytosol_0)
   Genes: Pseudomonas_E_iridis_S37_bc32__testmultiplegenomes.RAST.CDS.9

13. (S)-3-Hydroxytetradecanoyl-CoA hydro-lyase, EC 4.2.1.17, 4.2.1.74
   (S)-3-Hydroxytetradecanoyl-CoA <=> H2O + (2E)-Tetradecenoyl-CoA  (cytosol_0)
   Genes: (Pseudomonas_E_iridis_S37_bc32__testmultiplegenomes.RAST.CDS.494 or Pseudomonas_E_iridis_S37_bc32__testmultiplegenomes.RAST.CDS.4669 or Pseudomonas_E_iridis_S37_bc32__testmultiplegenomes.RAST.CDS.3164 or Pseudomonas_E_iridis_S37_bc32__testmultiplegenomes.RAST.CDS.1085) or (Pseudomonas_E_iridis_S37_bc32__testmultiplegenomes.RAST.CDS.2002 or Pseudomonas_E_iridis_S37_bc32__testmultiplegenomes.RAST.CDS.1331)

14. Lauroyl-CoA:acetyl-CoA C-acyltransferase, EC 2.3.1.16
   Acetyl-CoA + Lauroyl-CoA <=> CoA + 3-Oxotetradecanoyl-CoA  (cytosol_0)
   Genes: (Pseudomonas_E_iridis_S37_bc32__testmultiplegenomes.RAST.CDS.885 or Pseudomonas_E_iridis_S37_bc32__testmultiplegenomes.RAST.CDS.3165 or Pseudomonas_E_iridis_S37_bc32__testmultiplegenomes.RAST.CDS.1148 or Pseudomonas_E_iridis_S37_bc32__testmultiplegenomes.RAST.CDS.1086 or Pseudomonas_E_iridis_S37_bc32__testmultiplegenomes.RAST.CDS.4253) or (Pseudomonas_E_iridis_S37_bc32__testmultiplegenomes.RAST.CDS.885 or Pseudomonas_E_iridis_S37_bc32__testmultiplegenomes.RAST.CDS.3165 or Pseudomonas_E_iridis_S37_bc32__testmultiplegenomes.RAST.CDS.1148 or Pseudomonas_E_iridis_S37_bc32__testmultiplegenomes.RAST.CDS.1086 or Pseudomonas_E_iridis_S37_bc32__testmultiplegenomes.RAST.CDS.4253) or Pseudomonas_E_iridis_S37_bc32__testmultiplegenomes.RAST.CDS.2000